One subsystem of AGORA2 Enterococcus faecium EnGen0323, a genome-scale metabolic model of Enterococcus faecium EnGen0323, version 2.01: 22 reactions and 30 genes.

1. 5-Formyltetrahydrofolate:L-glutamate N-formiminotransferase
   5-formyltetrahydrofolate(2-) + L-glutamate <-> H+ + N-Formyl-L-glutamate + 5,6,7,8-Tetrahydrofolate  (cytosol)
   Genes: UKO_RS13790 or WP_002287372.1

2. Dihydrofolate Reductase, EC 1.5.1.3
   7,8-Dihydrofolate + H+ + NADPH <-> NADP+ + 5,6,7,8-Tetrahydrofolate  (cytosol)
   Genes: 1158651.3.1191_12.peg or 1158651.3.1193_12.peg or 1158651.3.1546_12.peg or 1158651.3.879_12.peg or 1158651.3.944_12.peg

3. TetrahydrofolateL-glutamate gamma-ligase (ADP-forming), EC 6.3.2.17
   ATP + L-glutamate + 5,6,7,8-Tetrahydrofolate -> ADP + H+ + phosphate + Tetrahydrofolyl-[Glu](2)  (cytosol)
   Genes: 1158651.3.2478_11_19.peg

4. Formate-Tetrahydrofolate Ligase, EC 6.3.2.17
   ATP + Formate + 5,6,7,8-Tetrahydrofolate -> 10-Formyltetrahydrofolate + ADP + phosphate  (cytosol)
   Genes: E6A31_RS06310 or UKO_RS17550

5. Folylpolyglutamate Synthetase (10Fthf), EC 6.3.2.17
   10-Formyltetrahydrofolate + ATP + 4 L-glutamate -> 10-formyltetrahydrofolate-[Glu](5) + ADP + 3 H2O + H+ + phosphate  (cytosol)
   Genes: UKO_RS09055 and UKO_RS09055

6. Methenyltetrahydrofolate Cyclohydrolase, EC 3.5.4.9
   H2O + 5,10-Methenyltetrahydrofolate <-> 10-Formyltetrahydrofolate + H+  (cytosol)
   Genes: (E6A31_RS06310 or UKO_RS17550) or (UKO_RS06100 and UKO_RS06100)

7. Glutamate formiminotransferase (EC 2.1.2.5) @ Glutamate formyltransferase
   5-Formiminotetrahydrofolate + L-glutamate <-> N-Formimidoyl-L-glutamate + H+ + 5,6,7,8-Tetrahydrofolate  (cytosol)
   Genes: WP_002287372.1 or UKO_RS13790

8. Glycine Cleavage System, EC 2.1.2.10
   Glycine + NAD+ + 5,6,7,8-Tetrahydrofolate -> CO2 + 5,10-Methylenetetrahydrofolate + NADH + Ammonium  (cytosol)
   Genes: UKO_RS18210 or WP_002288010.1

9. methylenetetrahydrofolate reductase NADPH2, EC 1.5.1.20
   5-Methyltetrahydrofolate + NADP+ <-> 2 H+ + 5,10-Methylenetetrahydrofolate + NADPH  (cytosol)

10. Methylenetetrahydrofolate Dehydrogenase (NADP), EC 1.5.1.5
   5,10-Methylenetetrahydrofolate + NADP+ <-> 5,10-Methenyltetrahydrofolate + NADPH  (cytosol)
   Genes: UKO_RS06100 and UKO_RS06100

11. aminomethyltransferase
   5-formyltetrahydrofolate(2-) + H+ <-> H2O + 5,10-Methenyltetrahydrofolate  (cytosol)
   Genes: WP_002288010.1 or UKO_RS18210

12. rxn03005
   N2-Formyl-N1-(5-phospho-D-ribosyl)glycinamide + 2 H+ + 5,6,7,8-Tetrahydrofolate <-> N1-(5-Phospho-D-ribosyl)glycinamide + H2O + 5,10-Methenyltetrahydrofolate  (cytosol)
   Genes: WP_002288010.1 or UKO_RS18210

13. alkaline phosphatase (Dihydroneopterin), EC 3.1.3.1
   7,8-dihydroneopterin 3-triphosphate(4-) + 3 H2O -> Dihydroneopterin + 2 H+ + 3 phosphate  (cytosol)
   Genes: E6A31_RS02715 or WP_002303943.1

14. Meso-diaminopimelate D-dehydrogenase, EC 1.4.1.16
   meso-2,6-Diaminoheptanedioate + H2O + NADP+ <-> H+ + L-2-Amino-6-oxopimelate + NADPH + Ammonium  (cytosol)
   Genes: 1158651.3.2150.peg

15. dihydropteroate synthase, EC 2.5.1.15
   2-Amino-4-hydroxy-6-hydroxymethyl-7,8-dihydropteridine + 4-Aminobenzoate -> Dihydropteroate + H2O  (cytosol)
   Genes: aroA

16. dihydrofolate synthase, EC 6.3.2.12
   ATP + Dihydropteroate + L-glutamate -> ADP + 7,8-Dihydrofolate + H+ + phosphate  (cytosol)
   Genes: 1158651.3.2478_11_19.peg

17. dihydrofolate reductase, EC 1.5.1.3
   7,8-Dihydrofolate + NADP+ <-> Folate + NADPH  (cytosol)
   Genes: WP_002288392.1 or UKO_RS16950 or E6A31_RS08025 or E6A31_RS08325 or UKO_RS18665 or UKO_RS15460 or UKO_RS15775

18. 5-Formethyltetrahydrofolate Cyclo-Ligase, EC 6.3.3.2
   5-formyltetrahydrofolate(2-) + ATP -> ADP + 5,10-Methenyltetrahydrofolate + phosphate  (cytosol)
   Genes: E6A31_RS08000 or UKO_RS15800

19. GTP 7, 8-8, 9-Dihydrolase, EC 3.5.4.16
   GTP + H2O -> Formamidopyrimidine nucleoside triphosphate  (cytosol)
   Genes: UKO_RS13080 or ade or UKO_RS10240

20. Formamidopyrimidine Nucleoside Triphosphate 7, 8-8, 9-Dihydrolase, EC 3.5.4.16
   Formamidopyrimidine nucleoside triphosphate + H2O -> 2,5-Diaminopyrimidine nucleoside triphosphate + Formate + H+  (cytosol)
   Genes: ade or UKO_RS13080 or UKO_RS10240

21. GTP 7, 8-8, 9-Dihydrolase, EC 3.5.4.16
   2,5-Diaminopyrimidine nucleoside triphosphate -> 2,5-Diamino-6-(5-triphosphoryl-3,4-trihydroxy-2-oxopentyl)- amino-4-oxopyrimidine  (cytosol)
   Genes: UKO_RS10240 or ade or UKO_RS13080

22. 2-Amino-4-Hydroxy-6- (Erythro-1, 2, 3-Trihydroxypropyl) Dihydropteridine Triphosphate 7, 8-8, 9-Dihydrolase, EC 3.5.4.16
   7,8-dihydroneopterin 3-triphosphate(4-) + H2O -> 2,5-Diamino-6-(5-triphosphoryl-3,4-trihydroxy-2-oxopentyl)- amino-4-oxopyrimidine  (cytosol)
   Genes: UKO_RS13080 or ade or UKO_RS10240

Subsystem: Folate metabolism